Lactobacillus parakefiri DSM 10551 (Tjmoutinho/Lactobacillus): Vitamin B6 metabolism
Organism: Lentilactobacillus parakefiri DSM 10551
7 reactions and 12 genes.
The model file names no subsystems; reactions are grouped by the subsystem or pathway that their identifiers have in BiGG, VMH, KEGG or MetaCyc, so a group may be only a fragment of its pathway.

1. D-erythrose 4-phosphate:NAD+ oxidoreductase (rxn01331_c), EC 1.2.1.72
   H2O + NAD + D-Erythrose4-phosphate -> NADH + 2 H+ + 4-Phosphoerythronate  (cytosol)
   Genes: 1423787_._3_._peg_._1202 or 1423787_._3_._peg_._1431 or 1423787_._3_._peg_._3798 or 1423787_._3_._peg_._682

2. ATP:pyridoxal 5'-phosphotransferase (rxn00124_c), EC 2.7.1.35
   ATP + Pyridoxal <-> ADP + Pyridoxal phosphate + H+  (cytosol)
   Genes: 1423787_._3_._peg_._1921 or (1423787_._3_._peg_._2797 or 1423787_._3_._peg_._4477 or 1423787_._3_._peg_._524)

3. O-Phospho-4-hydroxy-L-threonine phospho-lyase (adding water) (rxn03446_c), EC 4.2.3.1
   H2O + 4-(Phosphonooxy)-threonine -> Phosphate + 4-Hydroxy-L-threonine  (cytosol)
   Genes: 1423787_._3_._peg_._4476 or 1423787_._3_._peg_._525

4. ATP:pyridoxine 5'-phosphotransferase (rxn01396_c), EC 2.7.1.-, 2.7.1.35
   ATP + Pyridoxol <-> ADP + H+ + Pyridoxine phosphate  (cytosol)
   Genes: 1423787_._3_._peg_._1921 or (1423787_._3_._peg_._2797 or 1423787_._3_._peg_._4477 or 1423787_._3_._peg_._524)

5. ATP:pyridoxal 5'-phosphotransferase (rxn01807_c), EC 2.7.1.35
   ATP + PM <-> ADP + H+ + Pyridoxamine phosphate  (cytosol)
   Genes: 1423787_._3_._peg_._1921 or (1423787_._3_._peg_._2797 or 1423787_._3_._peg_._4477 or 1423787_._3_._peg_._524)

6. O-Phospho-4-hydroxy-L-threonine:2-oxoglutarate aminotransferase (rxn03445_c), EC 2.6.1.52
   2-Oxoglutarate + 4-(Phosphonooxy)-threonine <-> L-Glutamate + 2-Oxo-3-hydroxy-4-phosphobutanoate  (cytosol)
   Genes: 1423787_._3_._peg_._2683 or 1423787_._3_._peg_._4003

7. Pyridoxal 5-phosphate synthase (rxn05144_c)
   L-Glutamine + Glyceraldehyde3-phosphate + D-Ribulose5-phosphate -> 3 H2O + Phosphate + Pyridoxal phosphate + L-Glutamate + H+  (cytosol)